Automatically generated model for Zebrafish-Brain-dko - Zebrafish-Brain-dko (SimonLammmm/ad-pd-retinoid): Starch and sucrose metabolism
Organism: an organism or community that the file does not name
14 reactions.
The model file names no subsystems; reactions are grouped by the subsystem or pathway that their identifiers have in BiGG, VMH, KEGG or MetaCyc, so a group may be only a fragment of its pathway.

1. UDP-glucose glucophosphohydrolase [cytosol] (UDPGP), EC 3.6.1.45
   H2O + UDPglucose -> D-Glucose 1-phosphate + UMP  (cytoplasm)

2. sucrose alpha-glucohydrolase [plasma membrane] (SAGHe), EC 3.2.1.20
   H2O + Sucrose -> D-glucose + Beta-D-fructose  (extracellular space)

3. ATP:D-fructose 6-phosphotransferase [mitochondrial outer membrane] (ABFPT), EC 2.7.1.1
   ATP + Beta-D-fructose -> ADP + Beta-D-Fructose 6-phosphate  (cytoplasm)

4. alpha-amylase, extracellular (glygn2 -> glygn4) (AMY2e)
   8 H2O + glycogen, structure 2 (glycogenin-1,6-{7[1,4-Glc], 4[1,4-Glc]}) -> 8 D-glucose + glycogen, structure 4 (glycogenin-1,6-{2[1,4-Glc], [1,4-Glc]})  (extracellular space)

5. oligo-1,6-glucosidase (glygn4 -> glygn5) [extracellular] (O16G1e), EC 3.2.1.10
   H2O + glycogen, structure 4 (glycogenin-1,6-{2[1,4-Glc], [1,4-Glc]}) -> D-glucose + glycogen, structure 5 (glycogenin-2[1,4-Glc])  (extracellular space)

6. glucoamylase, extracellular (glygn5 -> malt) (GAMYe)
   H2O + glycogen, structure 5 (glycogenin-2[1,4-Glc]) -> Maltose + Tyr-194 of apo-glycogenin protein (primer for glycogen synthesis)  (extracellular space)

7. maltose glucohydrolase [plasma membrane] (MALTe), EC 3.2.1.20
   H2O + Maltose -> 2 D-glucose  (extracellular space)

8. maltose glucohydrolase [cytosol] (MALT), EC 3.2.1.20
   H2O + Maltose -> 2 D-glucose  (cytoplasm)

9. glycogen debranching enzyme (GLDBRAN)
   H2O + phosphorylase-limit dextrin (glycogenin-1,6{4[1,4-Glc], 4[1,4-Glc]}) -> D-glucose + glycogen, structure 3 (glycogenin-7[1,4-Glc])  (cytoplasm)

10. glycogen phosphorylase (amyls -> glc-D) (GLPASE2)
   7 H2O + glycogen, structure 3 (glycogenin-7[1,4-Glc]) -> 7 D-glucose + Tyr-194 of apo-glycogenin protein (primer for glycogen synthesis)  (cytoplasm)

11. glycogenin self-glucosylation (GGNG)
   8 UDPglucose + Tyr-194 of apo-glycogenin protein (primer for glycogen synthesis) -> 8 UDP + 8 H+ + primed glycogenin (glycogenin-8[1,4-Glc])  (cytoplasm)

12. glycogen synthase (ggn -> glygn1) (GLGNS1)
   3 UDPglucose + primed glycogenin (glycogenin-8[1,4-Glc]) -> 3 UDP + 3 H+ + glycogen, structure 1 (glycogenin-11[1,4-Glc])  (cytoplasm)

13. 1,4-alpha-glucan branching enzyme (glygn1 -> glygn2) (GLBRAN)
   glycogen, structure 1 (glycogenin-11[1,4-Glc]) -> glycogen, structure 2 (glycogenin-1,6-{7[1,4-Glc], 4[1,4-Glc]})  (cytoplasm)

14. glycogen phosphorylase (glygn2 -> dxtrn) (GLPASE1)
   3 Phosphate + glycogen, structure 2 (glycogenin-1,6-{7[1,4-Glc], 4[1,4-Glc]}) -> 3 D-Glucose 1-phosphate + phosphorylase-limit dextrin (glycogenin-1,6{4[1,4-Glc], 4[1,4-Glc]})  (cytoplasm)